One subsystem of AGORA2 Escherichia coli KTE11, a genome-scale metabolic model of Escherichia coli KTE11, version 2.01: 10 reactions and 15 genes.

reaction | equation | compartment | EC | gene rule | PMID
Alanine Racemase | L-alanine <=> D-alanine | cytosol | 5.1.1.1 | 1169331.3.1579.peg or 1169331.3.3748.peg | -
D-alanine--D-alanine ligase (EC 6.3.2.4) | 2 D-alanine + ATP => ADP + D-Alanyl-D-alanine + H+ + phosphate | cytosol | 6.3.2.4 | - | -
D-Amino acid dehydrogenase | D-alanine + FAD + H2O => FADH2 + Ammonium + Pyruvate | cytosol | 1.4.99.1 | WCO_RS13030 or WCO_RS16820 | -
Argininosuccinate Lyase | N(omega)-(L-Arginino)succinate <=> L-arginine + Fumarate | cytosol | 4.3.2.1 | 1169331.3.3658_26.peg or 1169331.3.887_25.peg | -
Argininosuccinate Synthase | L-aspartate + ATP + L-citrulline => AMP + N(omega)-(L-Arginino)succinate + H+ + Diphosphate | cytosol | 6.3.4.5 | 1169331.3.2829_23.peg | -
Asparagine Synthase (Glutamine-Hydrolysing) | L-aspartate + ATP + L-glutamine + H2O => AMP + L-asparagine + L-glutamate + H+ + Diphosphate | cytosol | 6.3.5.4 | 1169331.3.434_11.peg | -
L-Asparagine Amidohydrolase / Cyanoamino Acid Metabolism / Nitrogen Metabolism Ec:3.5.1.1 Ec:3.5.1.38 | L-asparagine + H2O => L-aspartate + Ammonium | cytosol | 3.5.1.38 | 1169331.3.1069_15.peg or 1169331.3.2597_15.peg | -
asparagine synthetase | L-aspartate + ATP + Ammonium => AMP + L-asparagine + H+ + Diphosphate | cytosol | 6.3.1.1 | 1169331.3.3402.peg | -
L-aspartase | L-aspartate => Fumarate + Ammonium | cytosol | 4.3.1.1 | WCO_RS02095 | -
Aspartate Transaminase | 2-Oxoglutarate + L-aspartate <=> L-glutamate + Oxaloacetate | cytosol | 2.6.1.1 | 1169331.3.1329.peg or 1169331.3.2317.peg or 1169331.3.714.peg | -

Subsystem: Alanine and aspartate metabolism